AGORA 1.03 Bacillus timonensis 10403023: NAD metabolism
Organism: Bacillus timonensis 10403023
18 reactions and 15 genes.

1. L-aspartate oxidase (ASPO1), EC 1.4.3.16, 1.4.3.2
   L-aspartate(1-) + H2O + O2 => Hydrogen peroxide + Ammonium + Oxaloacetate  (cytosol)
   Genes: g.23344.CDS.558

2. L-aspartate oxidase (ASPO5), EC 1.5.99
   L-aspartate(1-) + Fumarate => H+ + Iminoaspartate + Succinate  (cytosol)

3. quinolinate synthase (QULNS), EC 2.5.1.72
   Dihydroxyacetone phosphate + Iminoaspartate => 2 H2O + phosphate + quinolinate(2-)  (cytosol)
   Genes: g.23344.CDS.370

4. Nicotinate-Nucleotide Diphosphorylase (Carboxylating) (NNDPR), EC 2.4.2.19
   2 H+ + 5-Phospho-alpha-D-ribose 1-diphosphate + quinolinate(2-) => CO2 + Nicotinate D-ribonucleotide + Diphosphate  (cytosol)
   Genes: g.23344.CDS.244 or g.23344.CDS.2509

5. Nicotinate-Nucleotide Adenylyltransferase (NNATr), EC 2.7.7.1, 2.7.7.18
   ATP + H+ + Nicotinate D-ribonucleotide => Deamino-NAD+ + Diphosphate  (cytosol)
   Genes: g.23344.CDS.3468 or g.23344.CDS.3468

6. NAD synthase (nh3) (NADS1), EC 6.3.1.5, 6.3.5.1
   ATP + Deamino-NAD+ + Ammonium => AMP + H+ + NAD+ + Diphosphate  (cytosol)
   Genes: g.23344.CDS.776

7. NAD Synthase (Glutamine-Hydrolysing) (NADS2), EC 6.3.5.1
   ATP + Deamino-NAD+ + L-glutamine + H2O => AMP + L-glutamate(1-) + H+ + NAD+ + Diphosphate  (cytosol)

8. Nicotinate-nucleotide dimethylbenzimidazole phosphoribosyltransferase (NNDMBRT), EC 2.4.2.21
   5,6-Dimethylbenzimidazole + Nicotinate D-ribonucleotide => N1-(5-Phospho-alpha-D-ribosyl)-5,6-dimethylbenzimidazole + H+ + Nicotinate  (cytosol)
   Genes: unknown gene

9. NAPRTase (NAPRT), EC 2.4.2.11
   H+ + Nicotinate + 5-Phospho-alpha-D-ribose 1-diphosphate => Nicotinate D-ribonucleotide + Diphosphate  (cytosol)
   Genes: g.23344.CDS.824

10. Nicotinate D-Ribonucleotide Phosphohydrolase (NT5C), EC 3.1.3.-, 3.1.3.5
   H2O + Nicotinate D-ribonucleotide => Nicotinate D-ribonucleoside + phosphate  (cytosol)
   Genes: g.23344.CDS.1135

11. nucleotide phosphatase (NP1_r), EC 2.4.2.1
   H+ + Nicotinate + alpha-D-Ribose 1-phosphate <=> Nicotinate D-ribonucleoside + phosphate  (cytosol)
   Genes: g.23344.CDS.994 or g.23344.CDS.2570

12. L-aspartate oxidase (ASPO6), EC 1.4.3.16
   L-aspartate(1-) + O2 => Hydrogen peroxide + H+ + Iminoaspartate  (cytosol)
   Genes: g.23344.CDS.558

13. NAD Kinase (NADK), EC 2.7.1.23
   ATP + NAD+ => ADP + H+ + NADP+  (cytosol)
   Genes: g.23344.CDS.1053 or g.23344.CDS.3703

14. NAD kinase (dTTP) (NADK2), EC 2.7.1.23
   dTTP + NAD+ => dTDP + H+ + NADP+  (cytosol)
   Genes: g.23344.CDS.3703 or g.23344.CDS.1053

15. nicotinamide-nucleotide adenylyltransferase (NMNAT), EC 2.7.7.1, 2.7.7.18
   ATP + H+ + NMN => NAD+ + Diphosphate  (cytosol)
   Genes: g.23344.CDS.309 or g.23344.CDS.3468

16. NMN phosphatase (NMNPH)
   ADP + H+ + NMN => ATP + N-Ribosylnicotinamide  (cytosol)
   Genes: g.23344.CDS.309 or g.23344.CDS.561

17. Purine-Nucleoside Phosphorylase (PNP), EC 2.4.2, 2.4.2.1
   phosphate + N-Ribosylnicotinamide <=> H+ + Nicotinamide + alpha-D-Ribose 1-phosphate  (cytosol)
   Genes: g.23344.CDS.994 or g.23344.CDS.2570

18. nicotinamidase (NNAM), EC 3.5.1.19
   H2O + Nicotinamide => Nicotinate + Ammonium  (cytosol)
   Genes: g.23344.CDS.945

Genes: g.23344.CDS.558, g.23344.CDS.1053, g.23344.CDS.3703, g.23344.CDS.776, g.23344.CDS.824, g.23344.CDS.309, g.23344.CDS.3468, g.23344.CDS.561, g.23344.CDS.945, g.23344.CDS.244, g.23344.CDS.2509, g.23344.CDS.994, g.23344.CDS.2570, g.23344.CDS.1135, g.23344.CDS.370